Retinol metabolism in an organism or community that the file does not name
Subsystem of model_synecho (BioSystemsUM/biomeneco), a genome-scale metabolic model of an organism or community that the file does not name. It holds 3 reactions and 1 gene.

1. Retinol + NAD+ <=> Retinal + NADH + H+, EC 1.1.1.1, 1.1.1.105
   Retinol + NAD+ <=> Retinal + NADH + H+  (cytoplasmic)
   Genes: WP_010871793.1
   KEGG R02124

2. Bathorhodopsin => Lumirhodopsin
   Bathorhodopsin => Lumirhodopsin  (cytoplasmic)
   KEGG R05041

3. Lumirhodopsin => Metarhodopsin
   Lumirhodopsin => Metarhodopsin  (cytoplasmic)
   KEGG R06194